Organism: Saccharomyces cerevisiae S288C
Source: YMDB

## Reactions of these enzymes among the pathway's metabolites
1. PA(10:0/14:1(9Z)) + Hydrogen Ion + Cytidine triphosphate => Pyrophosphate + CDP-DG(10:0/14:1(9Z)); enzyme: Phosphatidate cytidylyltransferase (CDS1), Phosphatidate cytidylyltransferase, mitochondrial (TAM41)
2. CDP-DG(10:0/14:1(9Z)) + Glycerol 3-phosphate => PGP(16:0/16:0) + Hydrogen Ion + Cytidine monophosphate; enzyme: CDP-diacylglycerol--glycerol-3-phosphate 3-phosphatidyltransferase (PGS1)
3. PGP(16:0/16:0) + water => phosphate + PG(16:0/16:0); enzyme: Phosphatidylglycerophosphatase GEP4, mitochondrial (GEP4)
4. PG(16:0/16:0) + CDP-DG(14:1(11Z)/26:1(9Z)) => Cytidine monophosphate + Hydrogen Ion + CL(10:0/14:1(9Z)/14:1(11Z)/26:1(9Z)); enzyme: Cardiolipin synthase (CRD1)
5. CL(10:0/14:1(9Z)/14:1(11Z)/26:1(9Z)) => 1-MLCL(0:0/16:0/16:0/16:0); enzyme: Cld1p (N1P9W4)
6. 2-MLCL(16:0/16:0/16:0/0:0) => CL(10:0/14:1(9Z)/14:1(11Z)/26:1(9Z)); enzyme: Taz1p (N1NWI7)

## Proteins
Probable 1-acyl-sn-glycerol-3-phosphate acyltransferase (SLC1, YDL052C, P33333); Glycerol-3-phosphate O-acyltransferase 1 (GPT1, YBL011W, P32784); Glycerol-3-phosphate O-acyltransferase 2 (GPT2, YKR067W, P36148); Lysophospholipid acyltransferase (ALE1, YOR175C, Q08548); CDP-diacylglycerol--glycerol-3-phosphate 3-phosphatidyltransferase (PGS1, YCL004W, P25578); Phosphatidate cytidylyltransferase (CDS1, YBR029C, P38221); Cardiolipin synthase (CRD1, YDL142C, Q07560); Lipase 5 (TGL5, YOR081C, Q12043); Lipase 4 (TGL4, YKR089C, P36165); Phosphatidylglycerophosphatase GEP4, mitochondrial (GEP4, YHR100C, P38812); Taz1p (N1NWI7); Cld1p (N1P9W4); Mitochondrial distribution and morphology protein 35 (MDM35, YKL053C-A, O60200); Mitochondrial distribution and morphology protein 10 (MDM10, YAL010C, P18409); Maintenance of mitochondrial morphology protein 1 (MMM1, YLL006W, P41800); Mitochondrial distribution and morphology protein 34 (MDM34, YGL219C, P53083); Phosphatidate cytidylyltransferase, mitochondrial (TAM41, YGR046W, P53230); Protein UPS1, mitochondrial (UPS1, YLR193C, Q05776); Lysophosphatidic acid:oleoyl-CoA acyltransferase 1 (LOA1, YPR139C, Q06508); Mitochondrial distribution and morphology protein 12 (MDM12, YOL009C, Q92328)

## Metabolites
Coenzyme A; Glycerol 3-phosphate; Pyrophosphate; LPA(16:0/0:0); Cytidine triphosphate; Palmityl-CoA; Dihydroxyacetone phosphate; Cytidine monophosphate; NADPH; NADP; hexadec-2-enoyl-CoA; palmitoyl-CoA; hydron; water; phosphate; PA(16:0/16:1(9Z)); CL(10:0/14:1(9Z)/14:1(11Z)/26:1(9Z)); 1-MLCL(0:0/16:0/16:0/16:0); 2-MLCL(16:0/16:0/16:0/0:0); CDP-DG(10:0/14:1(9Z)); CDP-DG(14:1(11Z)/26:1(9Z)); PA(10:0/14:1(9Z)); PGP(16:0/16:0); PG(16:0/16:0); Glycerone phosphate

Pathway: Cardiolipin Biosynthesis CL(10:0/14:1(9Z)/14:1(11Z)/26:1(9Z)) (PW004520)